One subsystem of AGORA2 Salmonella enterica subsp enterica serovar Montevideo str 29N, a genome-scale metabolic model of Salmonella enterica subsp enterica serovar Montevideo str 29N, version 2.01: 11 reactions and 9 genes.

1. N-Acetyl-D-galactosaminyl-(N-acetylneuraminyl)-D-galactosyl-D-glucosylceramide Hydrolase
   N-Acetyl-D-galactosaminyl-1,4-beta-N-acetylneuraminyl-2,3-alpha-D- galactosyl-1,4-beta-D-glucosylceramide + Water ⇌ N-acetylneuraminate + GA2  (cytosol)
   Genes: SEEM29N_RS35715 or WP_000871545.1

2. (N-Acetylneuraminyl)-D-galactosyl-D-glucosylceramide hydrolase
   beta-D-Galactosyl-1,4-beta-D-glucosylceramide + N-acetylneuraminate ⇌ alpha-N-acetylneuraminosyl-(2->3)-beta-D-galactosyl-(1->4)-beta-D-glucosylceramide(1-) + Water  (cytosol)
   Genes: WP_000871545.1 or SEEM29N_RS35715

3. Phosphatidate Phosphatase, EC 3.1.3.4
   ceramide 1-phosphate(2-) + Water → N-acylsphingosine + hydrogenphosphate  (cytosol)
   Genes: WP_000830105.1

4. Sphingomyelin Synthase (Homo Sapiens)
   N-acylsphingosine + Phosphatidylcholine → diglyceride + sphingomyelin betaine  (cytosol)
   Genes: WP_000458893.1

5. Sphingomyelin Phosphodiesterase, EC 3.1.4.12
   Water + sphingomyelin betaine → choline phosphate(1-) + N-acylsphingosine + proton  (cytosol)
   Genes: SEEM29N_RS42135 or WP_000589378.1 or SEEM29N_RS45835

6. S-Adenosyl-L-Methionine:Phosphodimethylethanolamine N-Methyltransferase, EC 2.1.1.103
   Phosphodimethylethanolamine + S-Adenosyl-L-methionine ⇌ S-Adenosyl-L-homocysteine + choline phosphate(1-)  (cytosol)
   Genes: WP_000138958.1

7. S-Adenosyl-L-Methionine:Methylethanolamine Phosphate N-Methyltransferase, EC 2.1.1.103
   N-methylethanolaminium phosphate(1-) + S-Adenosyl-L-methionine ⇌ Phosphodimethylethanolamine + S-Adenosyl-L-homocysteine + 2 proton  (cytosol)
   Genes: WP_000138958.1

8. Phosphatidate Phosphatase, EC 3.1.3.4
   Water + sphingosine 1-phosphate(1-) → hydrogenphosphate + sphingosine(1+)  (cytosol)
   Genes: WP_000830105.1

9. Sialidase, Cytosol (Neu2)
   N-acetylneuraminosyl-D-galactosyl-N-acetyl-D-galactosaminyl-(N-acetylneuraminosyl)-D-galactosyl-D-glucosylceramide dianion + Water → N-acetylneuraminate + ganglioside GM1  (cytosol)
   Genes: SEEM29N_RS35715 or WP_000871545.1

10. Serine C-Palmitoyltransferase, EC 2.3.1.50
   proton + Palmitoyl-CoA (n-C16:0CoA) + L-serine → (2S)-1-hydroxy-3-oxooctadecan-2-aminium + Carbon dioxide + Coenzyme A  (cytosol)
   Genes: WP_000149715.1

11. 3-Sn-Phosphatidate Phosphohydrolase Sphingolipid Metabolism, EC 3.1.3.4
   Water + (2S,3R)-2-azaniumyl-3-hydroxyoctadecyl phosphate → hydrogenphosphate + sphinganine(1+)  (cytosol)
   Genes: WP_000830105.1

Genes: SEEM29N_RS35715, WP_000871545.1, WP_000830105.1, SEEM29N_RS42135, WP_000589378.1, SEEM29N_RS45835, WP_000149715.1, WP_000458893.1, WP_000138958.1

Subsystem: Sphingolipid metabolism